A KEGG organism pathway
Organism: Citrobacter koseri (Prokaryotes > Bacteria > Enterobacteria > Citrobacter)
Projected from a reference pathway through KEGG orthologs, so not all of it need apply to this organism.

Reaction sequence 1
1) D-Fructose 6-phosphate => D-Glucosamine 6-phosphate. L-Glutamine + D-Fructose 6-phosphate <=> L-Glutamate + D-Glucosamine 6-phosphate (R00768, EC 2.6.1.16). Catalysed by glutamine---fructose-6-phosphate transaminase (isomerizing): CKO_00066.
2) D-Glucosamine 6-phosphate => alpha-D-Glucosamine 1-phosphate. alpha-D-Glucosamine 1-phosphate <=> D-Glucosamine 6-phosphate (R02060, EC 5.4.2.10). Catalysed by phosphoglucosamine mutase: CKO_04577.
3) alpha-D-Glucosamine 1-phosphate => N-Acetyl-alpha-D-glucosamine 1-phosphate. Acetyl-CoA + alpha-D-Glucosamine 1-phosphate <=> CoA + N-Acetyl-alpha-D-glucosamine 1-phosphate (R05332, EC 2.3.1.157). Catalysed by bifunctional UDP-N-acetylglucosamine pyrophosphorylase / glucosamine-1-phosphate N-acetyltransferase: CKO_00067.
4) N-Acetyl-alpha-D-glucosamine 1-phosphate => UDP-N-acetyl-alpha-D-glucosamine. UTP + N-Acetyl-alpha-D-glucosamine 1-phosphate <=> Diphosphate + UDP-N-acetyl-alpha-D-glucosamine (R00416, EC 2.7.7.23). Catalysed by bifunctional UDP-N-acetylglucosamine pyrophosphorylase / glucosamine-1-phosphate N-acetyltransferase: CKO_00067.
5) UDP-N-acetyl-alpha-D-glucosamine => UDP-N-acetyl-3-(1-carboxyvinyl)-D-glucosamine. Phosphoenolpyruvate + UDP-N-acetyl-alpha-D-glucosamine <=> UDP-N-acetyl-3-(1-carboxyvinyl)-D-glucosamine + Orthophosphate (R00660, EC 2.5.1.7). Catalysed by UDP-N-acetylglucosamine 1-carboxyvinyltransferase: CKO_04592.
6) UDP-N-acetyl-3-(1-carboxyvinyl)-D-glucosamine => UDP-N-acetylmuramate. UDP-N-acetylmuramate + NAD+ <=> UDP-N-acetyl-3-(1-carboxyvinyl)-D-glucosamine + NADH + H+ (R03191, EC 1.3.1.98). Catalysed by UDP-N-acetylmuramate dehydrogenase: CKO_03019. Alternatively: UDP-N-acetylmuramate + NADP+ <=> UDP-N-acetyl-3-(1-carboxyvinyl)-D-glucosamine + NADPH + H+ (R03192, EC 1.3.1.98). Catalysed by UDP-N-acetylmuramate dehydrogenase: CKO_03019.

Reaction sequence 2
1) Sedoheptulose 7-phosphate <=> D-glycero-beta-D-manno-Heptose 7-phosphate (R05645, EC 5.3.1.28). Catalysed by D-sedoheptulose 7-phosphate isomerase: CKO_02963.
2) D-glycero-beta-D-manno-Heptose 7-phosphate => D-glycero-beta-D-manno-Heptose 1,7-bisphosphate. ATP + D-glycero-beta-D-manno-Heptose 7-phosphate <=> ADP + D-glycero-beta-D-manno-Heptose 1,7-bisphosphate (R05646, EC 2.7.1.167). Catalysed by D-beta-D-heptose 7-phosphate kinase / D-beta-D-heptose 1-phosphate adenosyltransferase: CKO_04438.
3) D-glycero-beta-D-manno-Heptose 1,7-bisphosphate => D-glycero-beta-D-manno-Heptose 1-phosphate. D-glycero-beta-D-manno-Heptose 1,7-bisphosphate + H2O <=> D-glycero-beta-D-manno-Heptose 1-phosphate + Orthophosphate (R05647, EC 3.1.3.82). Catalysed by D-glycero-D-manno-heptose 1,7-bisphosphate phosphatase: CKO_03165.
4) D-glycero-beta-D-manno-Heptose 1-phosphate => ADP-D-glycero-beta-D-manno-heptose. ATP + D-glycero-beta-D-manno-Heptose 1-phosphate <=> Diphosphate + ADP-D-glycero-beta-D-manno-heptose (R05644, EC 2.7.7.70). Catalysed by D-beta-D-heptose 7-phosphate kinase / D-beta-D-heptose 1-phosphate adenosyltransferase: CKO_04438.
5) ADP-D-glycero-beta-D-manno-heptose <=> ADP-L-glycero-beta-D-manno-heptose (R05176, EC 5.1.3.20). Catalysed by ADP-L-glycero-D-manno-heptose 6-epimerase: CKO_05078.

Reaction sequence 3
1) D-Ribulose 5-phosphate => D-Arabinose 5-phosphate. D-Arabinose 5-phosphate <=> D-Ribulose 5-phosphate (R01530, EC 5.3.1.13). Catalysed by arabinose-5-phosphate isomerase: CKO_04600.
2) D-Arabinose 5-phosphate => 3-Deoxy-D-manno-octulosonate 8-phosphate. 3-Deoxy-D-manno-octulosonate 8-phosphate + Orthophosphate <=> Phosphoenolpyruvate + D-Arabinose 5-phosphate + H2O (R03254, EC 2.5.1.55). Catalysed by 2-dehydro-3-deoxyphosphooctonate aldolase (KDO 8-P synthase): CKO_01279.
3) 3-Deoxy-D-manno-octulosonate 8-phosphate => 3-Deoxy-D-manno-octulosonate. 3-Deoxy-D-manno-octulosonate 8-phosphate + H2O <=> 3-Deoxy-D-manno-octulosonate + Orthophosphate (R03350, EC 3.1.3.45). Catalysed by 3-deoxy-D-manno-octulosonate 8-phosphate phosphatase (KDO 8-P phosphatase): CKO_04601.
4) 3-Deoxy-D-manno-octulosonate => CMP-3-deoxy-D-manno-octulosonate. CTP + 3-Deoxy-D-manno-octulosonate <=> Diphosphate + CMP-3-deoxy-D-manno-octulosonate (R03351, EC 2.7.7.38). Catalysed by 3-deoxy-manno-octulosonate cytidylyltransferase (CMP-KDO synthetase): CKO_02152.

Reaction sequence 4
1) D-Glucose 1-phosphate => dTDP-glucose. dTTP + D-Glucose 1-phosphate <=> Diphosphate + dTDP-glucose (R02328, EC 2.7.7.24). Catalysed by glucose-1-phosphate thymidylyltransferase: CKO_00130.
2) dTDP-glucose => dTDP-4-oxo-6-deoxy-D-glucose. dTDP-glucose <=> dTDP-4-oxo-6-deoxy-D-glucose + H2O (R06513, EC 4.2.1.46). Catalysed by dTDP-glucose 4,6-dehydratase: CKO_00129.
3) dTDP-4-oxo-6-deoxy-D-glucose => dTDP-4-amino-4,6-dideoxy-D-galactose. dTDP-4-amino-4,6-dideoxy-D-galactose + 2-Oxoglutarate <=> dTDP-4-oxo-6-deoxy-D-glucose + L-Glutamate (R04438, EC 2.6.1.59). Catalysed by dTDP-4-amino-4,6-dideoxygalactose transaminase: CKO_00132.
4) dTDP-4-amino-4,6-dideoxy-D-galactose => dTDP-4-acetamido-4,6-dideoxy-alpha-D-galactose. Acetyl-CoA + dTDP-4-amino-4,6-dideoxy-D-galactose <=> CoA + dTDP-4-acetamido-4,6-dideoxy-alpha-D-galactose (R10142, EC 2.3.1.210). Catalysed by dTDP-4-amino-4,6-dideoxy-D-galactose acyltransferase: CKO_00131.

Reaction sequence 5
1) alpha-D-Glucose => alpha-D-Glucose 6-phosphate. ATP + alpha-D-Glucose <=> ADP + alpha-D-Glucose 6-phosphate (R01786, EC 2.7.1.2). Catalysed by glucokinase: CKO_00412.
2) alpha-D-Glucose 6-phosphate => D-Glucose 1-phosphate. D-Glucose 1-phosphate <=> alpha-D-Glucose 6-phosphate (R00959, EC 5.4.2.2). Catalysed by phosphoglucomutase: CKO_02471.
3) D-Glucose 1-phosphate => UDP-glucose. UTP + D-Glucose 1-phosphate <=> Diphosphate + UDP-glucose (R00289, EC 2.7.7.9). Catalysed by UTP--glucose-1-phosphate uridylyltransferase: CKO_00745, CKO_01314.

Reaction sequence 6
1) D-Fructose 6-phosphate <=> D-Mannose 6-phosphate. D-Mannose 6-phosphate <=> D-Fructose 6-phosphate (R00772, EC 5.3.1.8). Catalysed by mannose-6-phosphate isomerase: CKO_01624.
2) D-Mannose 6-phosphate <=> D-Mannose 1-phosphate (R01818, EC 5.4.2.8). Catalysed by phosphomannomutase: CKO_00737.
3) D-Mannose 1-phosphate => GDP-mannose. GTP + D-Mannose 1-phosphate <=> Diphosphate + GDP-mannose (R00885, EC 2.7.7.13). Catalysed by mannose-1-phosphate guanylyltransferase: CKO_00736.

Reaction sequence 7
1) alpha-D-Galactose => alpha-D-Galactose 1-phosphate. ATP + alpha-D-Galactose <=> ADP + alpha-D-Galactose 1-phosphate (R01092, EC 2.7.1.6). Catalysed by galactokinase: CKO_02378.
2) alpha-D-Galactose 1-phosphate => UDP-alpha-D-galactose. UDP-glucose + alpha-D-Galactose 1-phosphate <=> D-Glucose 1-phosphate + UDP-alpha-D-galactose (R00955, EC 2.7.7.12). Catalysed by UDPglucose--hexose-1-phosphate uridylyltransferase: CKO_02377.

Reaction sequence 8
1) GDP-mannose => GDP-4-dehydro-6-deoxy-D-mannose. GDP-mannose <=> GDP-4-dehydro-6-deoxy-D-mannose + H2O (R00888, EC 4.2.1.47). Catalysed by GDPmannose 4,6-dehydratase: CKO_00732.
2) GDP-4-dehydro-6-deoxy-D-mannose => GDP-L-fucose. GDP-L-fucose + NADP+ <=> GDP-4-dehydro-6-deoxy-D-mannose + NADPH + H+ (R05692, EC 1.1.1.271). Catalysed by GDP-L-fucose synthase: CKO_00733.

Reaction sequence 9
1) UDP-N-acetyl-alpha-D-glucosamine <=> UDP-N-acetyl-D-mannosamine (R00420, EC 5.1.3.14). Catalysed by UDP-N-acetylglucosamine 2-epimerase (non-hydrolysing): CKO_00127.
2) UDP-N-acetyl-D-mannosamine => UDP-N-acetyl-D-mannosaminouronate. UDP-N-acetyl-D-mannosamine + 2 NAD+ + H2O <=> UDP-N-acetyl-D-mannosaminouronate + 2 NADH + 2 H+ (R03317, EC 1.1.1.336). Catalysed by UDP-N-acetyl-D-mannosaminuronic acid dehydrogenase: CKO_00128.

Reaction sequence 10
1) UDP-glucose <=> UDP-alpha-D-galactose (R00291, EC 5.1.3.2). Catalysed by UDP-glucose 4-epimerase: CKO_02376.
2) UDP-alpha-D-galactose <=> UDP-alpha-D-galactofuranose (R00505, EC 5.4.99.9). Catalysed by UDP-galactopyranose mutase: CKO_00754.

Reaction sequence 11 (genes listed for only part of it)
1) Sedoheptulose 7-phosphate <=> D-glycero-alpha-D-manno-Heptose 7-phosphate (R09769, EC 5.3.1.28). Catalysed by D-sedoheptulose 7-phosphate isomerase: CKO_02963.
2) D-glycero-alpha-D-manno-Heptose 7-phosphate => D-glycero-alpha-D-manno-Heptose 1,7-bisphosphate. Reaction R09770. No gene is listed for this step.
3) D-glycero-alpha-D-manno-Heptose 1,7-bisphosphate => D-glycero-alpha-D-manno-Heptose 1-phosphate. D-glycero-alpha-D-manno-Heptose 1,7-bisphosphate + H2O <=> D-glycero-alpha-D-manno-Heptose 1-phosphate + Orthophosphate (R09771, EC 3.1.3.83). Catalysed by D-glycero-D-manno-heptose 1,7-bisphosphate phosphatase: CKO_03165.
4) D-glycero-alpha-D-manno-Heptose 1-phosphate => GDP-D-glycero-alpha-D-manno-heptose. Reaction R09772. No gene is listed for this step.

Further reactions
- 1,6-Anhydro-N-acetyl-beta-muramate => N-Acetylmuramic acid 6-phosphate. ATP + 1,6-Anhydro-N-acetyl-beta-muramate + H2O <=> ADP + N-Acetylmuramic acid 6-phosphate (R12755, EC 2.7.1.170). Catalysed by anhydro-N-acetylmuramic acid kinase: CKO_01652.
- UDP-glucose => UDP-glucuronate. UDP-glucose + H2O + 2 NAD+ <=> UDP-glucuronate + 2 NADH + 2 H+ (R00286, EC 1.1.1.22). Catalysed by UDPglucose 6-dehydrogenase: CKO_00757.
- D-Glucose 1-phosphate => ADP-glucose. ATP + D-Glucose 1-phosphate <=> Diphosphate + ADP-glucose (R00948, EC 2.7.7.27). Catalysed by glucose-1-phosphate adenylyltransferase: CKO_04849.
- alpha-D-Glucose 6-phosphate <=> D-Fructose 6-phosphate (R13199, EC 5.3.1.9). Catalysed by glucose-6-phosphate isomerase: CKO_03893.
- UDP-L-arabinose <=> UDP-L-arabinofuranose (R09009, EC 5.4.99.9). Catalysed by UDP-galactopyranose mutase: CKO_00754.
- D-Fructose => D-Fructose 6-phosphate. ATP + D-Fructose <=> ADP + D-Fructose 6-phosphate (R00760, EC 2.7.1.4). Catalysed by fructokinase: CKO_02777, CKO_02947.

This pathway is Biosynthesis of nucleotide sugars - Citrobacter koseri.
KEGG pathway cko01250
Class: Pathway map

Modules complete in this genome
- CMP-KDO biosynthesis, ribulose-5P => CMP-KDO (M00063)
- ADP-LDmanHep biosynthesis, sedoheptulose-7P => ADP-LDmanHep (M00064)
- UDP-Glc biosynthesis, Glc => UDP-Glc (M00549)
- UDP-Gal biosynthesis, Gal => UDP-Gal (M00554)
- UDP-GlcNAc biosynthesis, prokaryotes, Fru-6P => UDP-GlcNAc (M00909)
- UDP-MurNAc biosynthesis, Fru-6P => UDP-MurNAc (M00995)
- GDP-L-Fuc biosynthesis, GDP-Man => GDP-L-Fuc (M01016)
- UDP-ManNAcA biosynthesis, UDP-GlcNAc => UDP-ManNAcA (M01014)
- UDP-Galf biosynthesis, UDP-Glc => UDP-Galf (M01004)
- dTDP-D-Fuc4NAc biosynthesis, Glc-1P => dTDP-D-Fuc4NAc (M01025)
- GDP-Man biosynthesis, Fru-6P => GDP-Man (M01000)
